One subsystem of 1502.0 (lanl/friendlyNets), a genome-scale metabolic model of Clostridium perfringens: 10 reactions and 10 genes.
The model file names no subsystems; reactions are grouped by the subsystem or pathway that their identifiers have in BiGG, VMH, KEGG or MetaCyc, so a group may be only a fragment of its pathway.

reaction | equation | compartment | EC | gene rule | PMID
ATP:D-ribose 5-phosphotransferase | D-Ribose + ATP -> ADP + H+ + ribose-5-phosphate | cytosol | 2.7.1.15 | rbsK | -
D-ribose-5-phosphate aldose-ketose-isomerase | ribose-5-phosphate <-> D-Ribulose5-phosphate | cytosol | 5.3.1.6 | rpiB | -
D-Ribulose-5-phosphate 3-epimerase | D-Ribulose5-phosphate <-> D-Xylulose5-phosphate | cytosol | 5.1.3.1 | WP_011590942.1 | -
Sedoheptulose-7-phosphate:D-glyceraldehyde-3-phosphate glycolaldehyde transferase | Glyceraldehyde3-phosphate + Sedoheptulose7-phosphate <-> ribose-5-phosphate + D-Xylulose5-phosphate | cytosol | 2.2.1.1 | I6G60_RS14975 or WP_223932486.1 | -
ATP:D-ribose-5-phosphate diphosphotransferase | ATP + ribose-5-phosphate <-> AMP + H+ + PRPP | cytosol | 2.7.6.1 | I6G60_RS02550 or I6G60_RS07610 | -
D-Ribose 1,5-phosphomutase | Ribose 1-phosphate <-> ribose-5-phosphate | cytosol | 5.4.2.2, 5.4.2.7 | WP_057230625.1 | -
2-Deoxy-D-ribose 1-phosphate 1,5-phosphomutase | deoxyribose-1-phosphate <-> deoxyribose-5-phosphate | cytosol | 5.4.2.7 | WP_057230625.1 | -
2-deoxy-D-ribose-5-phosphate acetaldehyde-lyase (D-glyceraldehyde-3-phosphate-forming) | deoxyribose-5-phosphate <-> Acetaldehyde + Glyceraldehyde3-phosphate | cytosol | 4.1.2.4 | deoC | -
sedoheptulose-7-phosphate:D-glyceraldehyde-3-phosphate glyceronetransferase | Sedoheptulose7-phosphate + Glyceraldehyde3-phosphate <-> D-fructose-6-phosphate + D-Erythrose4-phosphate | cytosol | 2.2.1.2 | WP_003453088.1 | -
Deoxyribokinase | ADP + H+ + deoxyribose-5-phosphate <-> Thyminose + ATP | cytosol | 2.7.1.15 | rbsK | -

Genes: rpiB, rbsK, WP_011590942.1, WP_003453088.1, WP_057230625.1, deoC, I6G60_RS02550, I6G60_RS07610, I6G60_RS14975, WP_223932486.1

Subsystem: Pentose phosphate pathway